Cell wall biosynthesis in Pseudomonas stutzeri RCH2
Subsystem of AGORA2 Pseudomonas stutzeri RCH2, a genome-scale metabolic model of Pseudomonas stutzeri RCH2, version 2.01. It holds 23 reactions and 22 genes.
Reactions are grouped by the subsystem they have in other AGORA2 strains.

- Ethanolamine => Acetaldehyde + Ammonium in the cytoplasm. Ethanolamine ammonia-lyase (EC 4.3.1.7), encoded by PSEST_RS03270 or PSEST_RS03265.
- Acetyl-CoA + D-Glucosamine 1-phosphate => N-Acetyl-D-glucosamine 1-phosphate + Coenzyme A + proton in the cytoplasm. glucosamine-1-phosphate N-acetyltransferase (EC 2.3.1.157), encoded by 644801.3.4253_5_4.peg.
- ATP + Ammonium + Undecaprenyl-diphospho-N-acetylmuramoyl-(N-acetylglucosamine)-L-alanyl-D-glutamyl-L-lysyl-D-alanyl-D-alanine => ADP + proton + hydrogenphosphate + Undecaprenyl-diphospho-N-acetylmuramoyl-(N-acetylglucosamine)-L-alanyl-D-glutaminyl-L-lysyl-D-alanyl-D-alanine in the cytoplasm. glutamine synthetase (uaaAgld) (EC 6.3.1.2), encoded by PSEST_RS11530 or PSEST_RS19115.
- Glycerol 3-phosphate + fa6coa,Iso-C16:0 CoA Isohexadecanoyl-CoA <=> 1-hexadecanoyl-sn-glycerol 3-phosphate + Coenzyme A in the cytoplasm. Hexadecanoyl(palmitoyl)-glycerol-3-phosphate O-acyltransferase, encoded by PSEST_RS07855 or (PSEST_RS08240 and PSEST_RS17875).
- D-Glucosamine 1-phosphate <=> D-Glucosamine 6-phosphate in the cytoplasm. phosphoglucosamine mutase (EC 5.4.2.10), encoded by 644801.3.945_3.peg.
- Glycerol 3-phosphate + Stearoyl-CoA (n-C18:0CoA) => 1-octadecanoyl-sn-glycerol 3-phosphate + Coenzyme A in the cytoplasm. Stearoyl-glycerol-3-phosphate O-acyltransferase, encoded by PSEST_RS07855 or (PSEST_RS08240 and PSEST_RS17875).
- Glycerol 3-phosphate + Tetradecanoyl-CoA (n-C14:0CoA) <=> 1-tetradecanoyl-sn-glycerol 3-phosphate + Coenzyme A in the cytoplasm. Tetradecanoyl-CoA(myristoyl)-glycerol-3-phosphate O-acyltransferase, encoded by PSEST_RS07855 or (PSEST_RS17875 and PSEST_RS08240).
- dTDP-4-dehydro-6-deoxy-alpha-D-glucose(2-) => dTDP-4-dehydro-6-deoxy-L-mannose(2-) in the cytoplasm. DTDP-4-Dehydrorhamnose 3, 5-Epimerase (EC 5.1.3.13), encoded by PSEST_RS20795.
- proton + Nicotinamide adenine dinucleotide phosphate - reduced + UDP-N-acetyl-3-O-(1-carboxyvinyl)-D-glucosamine => Nicotinamide adenine dinucleotide phosphate + UDP-N-acetylmuramate in the cytoplasm. UDP-N-acetylenolpyruvoylglucosamine reductase (EC 1.1.1.158), encoded by PSEST_RS08200.
- L-alanine + ATP + UDP-N-acetylmuramate => ADP + proton + hydrogenphosphate + UDP-N-acetylmuramoyl-L-alanine in the cytoplasm. UDP-N-acetylmuramoyl-L-alanine synthetase (EC 6.3.2.8), encoded by PSEST_RS15830.
- ATP + D-Glutamate + UDP-N-acetylmuramoyl-L-alanine => ADP + proton + hydrogenphosphate + UDP-N-acetylmuramoyl-L-alanyl-D-glutamate in the cytoplasm. UDP-N-acetylmuramoyl-L-alanyl-D-glutamate synthetase (EC 6.3.2.9), encoded by PSEST_RS15845.
- meso-2,6-Diaminoheptanedioate + ATP + UDP-N-acetylmuramoyl-L-alanyl-D-glutamate => ADP + proton + hydrogenphosphate + UDP-N-acetylmuramoyl-L-alanyl-D-gamma-glutamyl-meso-2,6-diaminopimelate in the cytoplasm. UDP-N-acetylmuramoyl-L-alanyl-D-glutamyl-meso-2,6-diaminopimelate synthetase (EC 6.3.2.13), encoded by PSEST_RS15860.
- D-Alanyl-D-alanine + ATP + UDP-N-acetylmuramoyl-L-alanyl-D-gamma-glutamyl-meso-2,6-diaminopimelate => ADP + proton + hydrogenphosphate + UDP-N-acetylmuramoyl-L-alanyl-D-glutamyl-meso-2,6-diaminopimeloyl-D-alanyl-D-alanine in the cytoplasm. UDP-N-acetylmuramoyl-L-alanyl-D-glutamyl-meso-2,6-diaminopimeloyl-D-alanyl-D-alanine synthetase (EC 6.3.2.15), no gene assigned.
- Undecaprenyl phosphate + UDP-N-acetylmuramoyl-L-alanyl-D-glutamyl-meso-2,6-diaminopimeloyl-D-alanyl-D-alanine => Undecaprenyl-diphospho-N-acetylmuramoyl-L-alanyl-D-glutamyl-meso-2,6-diaminopimeloyl-D-alanyl-D-alanine + UMP in the cytoplasm. phospho-N-acetylmuramoyl-pentapeptide-transferase (meso-2,6-diaminopimelate) (EC 2.7.8.13), encoded by PSEST_RS15850.
- UDP-N-acetyl-alpha-D-glucosamine(2-) + Undecaprenyl-diphospho-N-acetylmuramoyl-L-alanyl-D-glutamyl-meso-2,6-diaminopimeloyl-D-alanyl-D-alanine => proton + Undecaprenyl-diphospho-N-acetylmuramoyl-(N-acetylglucosamine)-L-ala-D-glu-meso-2,6-diaminopimeloyl-D-ala-D-ala + UDP in the cytoplasm. UDP-N-acetylglucosamine-N-acetylmuramyl-(pentapeptide)pyrophosphoryl-undecaprenol N-acetylglucosamine transferase (EC 2.4.1.227), encoded by PSEST_RS15835.
- ATP + Ammonium + Undecaprenyl-diphospho-N-acetylmuramoyl-(N-acetylglucosamine)-L-ala-D-glu-meso-2,6-diaminopimeloyl-D-ala-D-ala => ADP + proton + hydrogenphosphate + Undecaprenyl-diphospho-N-acetylmuramoyl-(N-acetylglucosamine)-L-alanyl-D-glutaminyl-meso-2,6-diaminopimeloyl-D-alanyl-D-alanine in the cytoplasm. glutamine synthetase (uaagmda) (EC 6.3.1.2), encoded by PSEST_RS19115 or PSEST_RS11530.
- Peptidoglycan polymer (n-1 subunits) + proton + Undecaprenyl-diphospho-N-acetylmuramoyl-(N-acetylglucosamine)-L-ala-D-glu-meso-2,6-diaminopimeloyl-D-ala-D-ala => Peptidoglycan polymer (n subunits) + Carbon dioxide + Undecaprenyl diphosphate in the cytoplasm. Peptidoglycan subunit synthesis, encoded by PSEST_RS18085 or PSEST_RS05015.
- Water + Undecaprenyl diphosphate => proton + hydrogenphosphate + Undecaprenyl phosphate in the cytoplasm. undecaprenyl-diphosphatase (EC 3.6.1.27), encoded by PSEST_RS10310 or PSEST_RS06450.
- UDP-N-acetylmuramoyl-L-alanyl-gamma-D-glutamyl-L-lysyl-D-alanyl-D-alanine + Undecaprenyl phosphate => Undecaprenyl-diphospho-N-acetylmuramoyl-L-alanyl-gamma-D-glutamyl-L-lysyl-D-alanyl-D-alanine + UMP in the cytoplasm. phospho-N-acetylmuramoyl-pentapeptide-transferase (gamma-glutamate) (EC 2.7.8.13), encoded by PSEST_RS15850.
- Undecaprenyl-diphospho-N-acetylmuramoyl-L-alanyl-gamma-D-glutamyl-L-lysyl-D-alanyl-D-alanine + UDP-N-acetyl-alpha-D-glucosamine(2-) => proton + Undecaprenyl-diphospho-N-acetylmuramoyl-(N-acetylglucosamine)-L-alanyl-gamma-D-glutamyl-L-lysyl-D-alanyl-D-alanine + UDP in the cytoplasm. UDP-N-acetylglucosamine-N-acetylmuramyl-(pentapeptide)pyrophosphoryl-undecaprenol N-acetylglucosamine transferase (EC 2.4.1.227), encoded by PSEST_RS15835.
- ATP + Ammonium + Undecaprenyl-diphospho-N-acetylmuramoyl-(N-acetylglucosamine)-L-alanyl-gamma-D-glutamyl-L-lysyl-D-alanyl-D-alanine => ADP + proton + hydrogenphosphate + Undecaprenyl-diphospho-N-acetylmuramoyl-(N-acetylglucosamine)-L-alanyl-D-isoglutaminyl-L-lysyl-D-alanyl-D-alanine in the cytoplasm. glutamine synthetase (uaaGgla) (EC 6.3.1.2), encoded by PSEST_RS11530 or PSEST_RS19115.
- Farnesyl diphosphate + 8 Isopentenyl diphosphate => 8 Diphosphate + Undecaprenyl diphosphate in the cytoplasm. Undecaprenyl diphosphate synthase (EC 2.5.1.31), encoded by PSEST_RS13810.
- 2-Octaprenyl-6-methoxy-1,4-benzoquinone + S-Adenosyl-L-methionine => 2-Octaprenyl-3-methyl-6-methoxy-1,4-benzoquinone + S-Adenosyl-L-homocysteine + proton in the cytoplasm. URFGTT (EC 2.1.1.-), encoded by 644801.3.3837_13.peg.

Genes: PSEST_RS03270, PSEST_RS03265, 644801.3.4253_5_4.peg, PSEST_RS11530, PSEST_RS19115, PSEST_RS07855, PSEST_RS08240, PSEST_RS17875, PSEST_RS15850, PSEST_RS18085, PSEST_RS05015, 644801.3.945_3.peg, PSEST_RS20795, PSEST_RS15860, PSEST_RS15835, PSEST_RS15845, PSEST_RS15830, PSEST_RS08200, PSEST_RS10310, PSEST_RS06450, PSEST_RS13810, 644801.3.3837_13.peg